Pathway: Carbon metabolism - Amycolatopsis acidiphila
KEGG pathway aacd01200
Organism: Amycolatopsis acidiphila (Prokaryotes > Bacteria > Actinomycetota > Amycolatopsis)
The steps and any description are KEGG's general ones. This genome's genes are matched to them by orthology.
Class: Pathway map

## Pentose phosphate pathway (Pentose phosphate cycle) (module M00004, complete in this genome)
Step 1: beta-D-Glucose 6-phosphate => D-Glucono-1,5-lactone 6-phosphate. beta-D-Glucose 6-phosphate + NADP+ <=> D-Glucono-1,5-lactone 6-phosphate + NADPH + H+ (R02736, EC 1.1.1.363, 1.1.1.49). Catalysed by glucose-6-phosphate 1-dehydrogenase: zwf (LWP59_21105), zwf (LWP59_25220). Alternatively: beta-D-Glucose 6-phosphate + NAD+ <=> D-Glucono-1,5-lactone 6-phosphate + NADH + H+ (R10907, EC 1.1.1.363). Catalysed by glucose-6-phosphate 1-dehydrogenase: zwf.
Step 2: D-Glucono-1,5-lactone 6-phosphate => 6-Phospho-D-gluconate. D-Glucono-1,5-lactone 6-phosphate + H2O <=> 6-Phospho-D-gluconate (R02035, EC 3.1.1.31). Catalysed by 6-phosphogluconolactonase: pgl (LWP59_21115); 6-phosphogluconolactonase: LWP59_16735.
Step 3: 6-Phospho-D-gluconate => D-Ribulose 5-phosphate. 6-Phospho-D-gluconate + NADP+ <=> D-Ribulose 5-phosphate + CO2 + NADPH + H+ (R01528, EC 1.1.1.44). Catalysed by 6-phosphogluconate dehydrogenase: gnd (LWP59_00015), gndA (LWP59_36930). Alternatively: 6-Phospho-D-gluconate + NAD+ <=> D-Ribulose 5-phosphate + CO2 + NADH + H+ (R10221, EC 1.1.1.343). Catalysed by 6-phosphogluconate dehydrogenase: gnd, gndA.
Step 4: D-Ribulose 5-phosphate <=> D-Xylulose 5-phosphate (R01529, EC 5.1.3.1). Catalysed by ribulose-phosphate 3-epimerase: rpe (LWP59_21265).
Step 5: From the product of step 3: D-Ribulose 5-phosphate <=> D-Ribose 5-phosphate. D-Ribose 5-phosphate <=> D-Ribulose 5-phosphate (R01056, EC 5.3.1.6). Catalysed by ribose 5-phosphate isomerase B: LWP59_08530, rpiB (LWP59_23305).
Step 6: D-Ribose 5-phosphate + D-Xylulose 5-phosphate <=> Sedoheptulose 7-phosphate + D-Glyceraldehyde 3-phosphate. Sedoheptulose 7-phosphate + D-Glyceraldehyde 3-phosphate <=> D-Ribose 5-phosphate + D-Xylulose 5-phosphate (R01641, EC 2.2.1.1). Catalysed by transketolase: tkt (LWP59_21090), LWP59_30500.
Step 7: Sedoheptulose 7-phosphate + D-Glyceraldehyde 3-phosphate <=> D-Erythrose 4-phosphate + D-Fructose 6-phosphate (R08575, EC 2.2.1.2). Catalysed by transaldolase: tal (LWP59_21095).
Step 8: D-Erythrose 4-phosphate + D-Xylulose 5-phosphate <=> D-Fructose 6-phosphate + D-Glyceraldehyde 3-phosphate. D-Fructose 6-phosphate + D-Glyceraldehyde 3-phosphate <=> D-Erythrose 4-phosphate + D-Xylulose 5-phosphate (R01067, EC 2.2.1.1). Catalysed by transketolase: tkt, LWP59_30500.
Step 9: D-Fructose 6-phosphate <=> alpha-D-Glucose 6-phosphate. alpha-D-Glucose 6-phosphate <=> D-Fructose 6-phosphate (R13199, EC 5.3.1.9). Catalysed by glucose-6-phosphate isomerase: LWP59_21100.
Step 10: alpha-D-Glucose 6-phosphate <=> beta-D-Glucose 6-phosphate (R02739, EC 5.3.1.9). Catalysed by glucose-6-phosphate isomerase: LWP59_21100.

## Glycolysis (Embden-Meyerhof pathway), glucose => pyruvate (module M00001, complete in this genome)
Step 1: alpha-D-Glucose => alpha-D-Glucose 6-phosphate. ATP + alpha-D-Glucose <=> ADP + alpha-D-Glucose 6-phosphate (R01786, EC 2.7.1.2). Catalysed by glucokinase: LWP59_29750. Alternatively: Polyphosphate + alpha-D-Glucose <=> Polyphosphate + alpha-D-Glucose 6-phosphate (R02189, EC 2.7.1.63). Catalysed by polyphosphate glucokinase: LWP59_28875.
Step 2: alpha-D-Glucose 6-phosphate <=> D-Fructose 6-phosphate. Reaction R13199 (LWP59_21100), as in step 9 of module M00004.
Step 3: D-Fructose 6-phosphate => D-Fructose 1,6-bisphosphate. ATP + D-Fructose 6-phosphate <=> ADP + D-Fructose 1,6-bisphosphate (R00756, EC 2.7.1.11). Catalysed by ATP-dependent phosphofructokinase / diphosphate-dependent phosphofructokinase: LWP59_29490.
Step 4: D-Fructose 1,6-bisphosphate <=> Glycerone phosphate + D-Glyceraldehyde 3-phosphate (R01068, EC 4.1.2.13). Catalysed by fructose-bisphosphate aldolase, class II: LWP59_24720, LWP59_26880, fbaA (LWP59_39275).
Step 5: Glycerone phosphate <=> D-Glyceraldehyde 3-phosphate. D-Glyceraldehyde 3-phosphate <=> Glycerone phosphate (R01015, EC 5.3.1.1). Catalysed by triosephosphate isomerase (TIM): tpiA (LWP59_21135).
Step 6: D-Glyceraldehyde 3-phosphate <=> 3-Phospho-D-glyceroyl phosphate. D-Glyceraldehyde 3-phosphate + Orthophosphate + NAD+ <=> 3-Phospho-D-glyceroyl phosphate + NADH + H+ (R01061, EC 1.2.1.12). Catalysed by glyceraldehyde 3-phosphate dehydrogenase (phosphorylating): gap (LWP59_21145).
Step 7: 3-Phospho-D-glyceroyl phosphate <=> 3-Phospho-D-glycerate. ATP + 3-Phospho-D-glycerate <=> ADP + 3-Phospho-D-glyceroyl phosphate (R01512, EC 2.7.2.3). Catalysed by phosphoglycerate kinase: LWP59_21140.
Step 8: 3-Phospho-D-glycerate <=> 2-Phospho-D-glycerate. 2-Phospho-D-glycerate <=> 3-Phospho-D-glycerate (R01518, EC 5.4.2.11). Catalysed by 2,3-bisphosphoglycerate-dependent phosphoglycerate mutase: LWP59_02010, LWP59_23340.
Step 9: 2-Phospho-D-glycerate <=> Phosphoenolpyruvate. 2-Phospho-D-glycerate <=> Phosphoenolpyruvate + H2O (R00658, EC 4.2.1.11). Catalysed by enolase 1/2/3: eno (LWP59_34010).
Step 10: Phosphoenolpyruvate => Pyruvate. ATP + Pyruvate <=> ADP + Phosphoenolpyruvate (R00200, EC 2.7.1.40). Catalysed by pyruvate kinase: pyk (LWP59_29450).

## Citrate cycle (TCA cycle, Krebs cycle) (module M00009, complete in this genome)
Step 1: Acetyl-CoA + Oxaloacetate <=> Citrate. Citrate + CoA <=> Acetyl-CoA + H2O + Oxaloacetate (R00351, EC 2.3.3.1). Catalysed by citrate synthase: LWP59_22360, LWP59_32855, LWP59_35320, LWP59_35425.
Step 2: Citrate => Isocitrate. Citrate <=> cis-Aconitate + H2O (R01325, EC 4.2.1.3). Catalysed by aconitate hydratase A / 2-methylisocitrate dehydratase: acnA (LWP59_15025). Then: Isocitrate <=> cis-Aconitate + H2O (R01900, EC 4.2.1.3). Catalysed by aconitate hydratase A / 2-methylisocitrate dehydratase: acnA. Alternatively: Citrate <=> Isocitrate (R01324, EC 4.2.1.3). Catalysed by aconitate hydratase A / 2-methylisocitrate dehydratase: acnA.
Step 3: Isocitrate => 2-Oxoglutarate. Isocitrate + NADP+ <=> Oxalosuccinate + NADPH + H+ (R01899, EC 1.1.1.42). Catalysed by isocitrate dehydrogenase: LWP59_03720. Then: Oxalosuccinate <=> 2-Oxoglutarate + CO2 (R00268, EC 1.1.1.42). Catalysed by isocitrate dehydrogenase: LWP59_03720. Alternatively: Isocitrate + NADP+ <=> 2-Oxoglutarate + CO2 + NADPH + H+ (R00267, EC 1.1.1.42). Catalysed by isocitrate dehydrogenase: LWP59_03720.
Step 4: 2-Oxoglutarate + Enzyme N6-(lipoyl)lysine => [Dihydrolipoyllysine-residue succinyltransferase] S-succinyldihydrolipoyllysine. 2-Oxoglutarate + Thiamin diphosphate <=> 3-Carboxy-1-hydroxypropyl-ThPP + CO2 (R00621, EC 1.2.4.2). Catalysed by multifunctional 2-oxoglutarate metabolism enzyme: LWP59_33085. Then: 3-Carboxy-1-hydroxypropyl-ThPP + Enzyme N6-(lipoyl)lysine <=> [Dihydrolipoyllysine-residue succinyltransferase] S-succinyldihydrolipoyllysine + Thiamin diphosphate (R03316, EC 1.2.4.2). Catalysed by multifunctional 2-oxoglutarate metabolism enzyme: LWP59_33085. Alternatively: 2-Oxoglutarate + Enzyme N6-(lipoyl)lysine <=> [Dihydrolipoyllysine-residue succinyltransferase] S-succinyldihydrolipoyllysine + CO2 (R01700, EC 1.2.4.2). Catalysed by multifunctional 2-oxoglutarate metabolism enzyme: LWP59_33085.
Step 5: [Dihydrolipoyllysine-residue succinyltransferase] S-succinyldihydrolipoyllysine => Succinyl-CoA + Enzyme N6-(dihydrolipoyl)lysine. Succinyl-CoA + Enzyme N6-(dihydrolipoyl)lysine <=> CoA + [Dihydrolipoyllysine-residue succinyltransferase] S-succinyldihydrolipoyllysine (R02570, EC 2.3.1.61). Catalysed by multifunctional 2-oxoglutarate metabolism enzyme: LWP59_33085.
Step 6: Enzyme N6-(dihydrolipoyl)lysine => Enzyme N6-(lipoyl)lysine. Enzyme N6-(dihydrolipoyl)lysine + NAD+ <=> Enzyme N6-(lipoyl)lysine + NADH + H+ (R07618, EC 1.8.1.4). Catalysed by dihydrolipoyl dehydrogenase: lpdA (LWP59_30815), lpdA (LWP59_31330).
* Alternative to steps 4-5: 2-Oxoglutarate <=> Succinyl-CoA. 2 Reduced ferredoxin + Succinyl-CoA + CO2 + 2 H+ <=> 2 Oxidized ferredoxin + 2-Oxoglutarate + CoA (R01197, EC 1.2.7.11, 1.2.7.3). Catalysed by 2-oxoglutarate/2-oxoacid ferredoxin oxidoreductase subunit alpha: LWP59_02405; 2-oxoglutarate/2-oxoacid ferredoxin oxidoreductase subunit beta: LWP59_02400.
Step 7: Succinyl-CoA <=> Succinate. ATP + Succinate + CoA <=> ADP + Orthophosphate + Succinyl-CoA (R00405, EC 6.2.1.5). Catalysed by succinyl-CoA synthetase alpha subunit: sucD (LWP59_03630), sucD (LWP59_30045); succinyl-CoA synthetase beta subunit: sucC (LWP59_03625), sucC (LWP59_30040).
Step 8: Succinate <=> Fumarate. Quinone + Succinate <=> Hydroquinone + Fumarate (R02164, EC 1.3.5.1). Catalysed by succinate dehydrogenase flavoprotein subunit: sdhA (LWP59_03835), LWP59_30135; succinate dehydrogenase iron-sulfur subunit: LWP59_03830, LWP59_30130; succinate dehydrogenase cytochrome b subunit: sdhC (LWP59_03845); succinate dehydrogenase membrane anchor subunit: LWP59_03840.
Step 9: Fumarate <=> (S)-Malate. (S)-Malate <=> Fumarate + H2O (R01082, EC 4.2.1.2). Catalysed by fumarate hydratase, class I: LWP59_28975; fumarate hydratase, class II: LWP59_33530.
Step 10: (S)-Malate <=> Oxaloacetate. (S)-Malate + NAD+ <=> Oxaloacetate + NADH + H+ (R00342, EC 1.1.1.37). Catalysed by malate dehydrogenase: LWP59_15725.

## Glyoxylate cycle (module M00012, complete in this genome)
Step 1: Acetyl-CoA + Oxaloacetate <=> Citrate. Reaction R00351 (LWP59_22360, LWP59_32855, LWP59_35320, LWP59_35425), as in step 1 of module M00009.
Step 2: Citrate => cis-Aconitate. Reaction R01325 (acnA), as in step 2 of module M00009.
Step 3: cis-Aconitate => Isocitrate. Reaction R01900 (acnA), as in step 2 of module M00009.
Step 4: Isocitrate => Glyoxylate. Isocitrate <=> Succinate + Glyoxylate (R00479, EC 4.1.3.1). Catalysed by isocitrate/methylisocitrate lyase: aceA (LWP59_07105).
Step 5: Acetyl-CoA + Glyoxylate => (S)-Malate. (S)-Malate + CoA <=> Acetyl-CoA + H2O + Glyoxylate (R00472, EC 2.3.3.9). Catalysed by malate synthase: aceB (LWP59_07110), aceB (LWP59_08005). Alternatively: L-Malyl-CoA <=> Acetyl-CoA + Glyoxylate (R00473, EC 4.1.3.24). Catalysed by malyl-CoA/(S)-citramalyl-CoA lyase: LWP59_00255. Then: L-Malyl-CoA + H2O <=> (S)-Malate + CoA (R10612). No gene is listed for this reaction.
Step 6: (S)-Malate <=> Oxaloacetate. Reaction R00342 (LWP59_15725), as in step 10 of module M00009.

## Entner-Doudoroff pathway, glucose-6P => glyceraldehyde-3P + pyruvate (module M00008, complete in this genome)
Step 1: beta-D-Glucose 6-phosphate => D-Glucono-1,5-lactone 6-phosphate. Reaction R02736 (zwf), as in step 1 of module M00004.
Step 2: D-Glucono-1,5-lactone 6-phosphate => 6-Phospho-D-gluconate. Reaction R02035 (pgl, LWP59_16735), as in step 2 of module M00004.
Step 3: 6-Phospho-D-gluconate => 2-Dehydro-3-deoxy-6-phospho-D-gluconate. 6-Phospho-D-gluconate <=> 2-Dehydro-3-deoxy-6-phospho-D-gluconate + H2O (R02036, EC 4.2.1.12). Catalysed by phosphogluconate dehydratase: edd (LWP59_30150).
Step 4: 2-Dehydro-3-deoxy-6-phospho-D-gluconate <=> D-Glyceraldehyde 3-phosphate + Pyruvate (R05605, EC 4.1.2.14). Catalysed by 2-dehydro-3-deoxyphosphogluconate aldolase / (4S)-4-hydroxy-2-oxoglutarate aldolase: LWP59_06870, LWP59_14510, LWP59_25500, eda (LWP59_30155).

## Glycine cleavage system (module M00621, complete in this genome)
Step 1: Glycine + Lipoylprotein <=> [Protein]-S8-aminomethyldihydrolipoyllysine + CO2 (R03425, EC 1.4.4.2). Catalysed by glycine cleavage system P protein (glycine dehydrogenase): gcvP (LWP59_31425).
Step 2: [Protein]-S8-aminomethyldihydrolipoyllysine + Tetrahydrofolate <=> Dihydrolipoylprotein + 5,10-Methylenetetrahydrofolate + Ammonia (R04125, EC 2.1.2.10). Catalysed by glycine cleavage system T protein (aminomethyltransferase): gcvT (LWP59_31420).
Step 3: Dihydrolipoylprotein => Lipoylprotein. Dihydrolipoylprotein + NAD+ <=> Lipoylprotein + NADH + H+ (R03815, EC 1.8.1.4). Catalysed by dihydrolipoyl dehydrogenase: lpdA.
Step 4: From the substrate of step 2: Glycine + Tetrahydrofolate => Ammonia + 5,10-Methylenetetrahydrofolate. Glycine + Tetrahydrofolate + NAD+ <=> 5,10-Methylenetetrahydrofolate + Ammonia + CO2 + NADH + H+ (R01221, EC 1.4.1.27). Catalysed by glycine cleavage system P protein (glycine dehydrogenase): gcvP; dihydrolipoyl dehydrogenase: lpdA; glycine cleavage system T protein (aminomethyltransferase): gcvT; glycine cleavage system H protein: gcvH (LWP59_14915).

## Serine biosynthesis, glycerate-3P => serine (module M00020, complete in this genome)
Step 1: 3-Phospho-D-glycerate => 3-Phosphonooxypyruvate. 3-Phospho-D-glycerate + NAD+ <=> 3-Phosphonooxypyruvate + NADH + H+ (R01513, EC 1.1.1.95). Catalysed by D-3-phosphoglycerate dehydrogenase / 2-oxoglutarate reductase: serA (LWP59_07390), LWP59_13245.
Step 2: 3-Phosphonooxypyruvate => O-Phospho-L-serine. O-Phospho-L-serine + 2-Oxoglutarate <=> 3-Phosphonooxypyruvate + L-Glutamate (R04173, EC 2.6.1.52). Catalysed by phosphoserine aminotransferase: serC (LWP59_35435).
Step 3: O-Phospho-L-serine => L-Serine. O-Phospho-L-serine + H2O <=> L-Serine + Orthophosphate (R00582, EC 3.1.3.3). Catalysed by phosphoserine phosphatase: serB (LWP59_06835).

## Propanoyl-CoA metabolism, propanoyl-CoA => succinyl-CoA (module M00741, complete in this genome)
Step 1: Propanoyl-CoA => (S)-Methylmalonyl-CoA. ATP + Propanoyl-CoA + HCO3- <=> ADP + Orthophosphate + (S)-Methylmalonyl-CoA (R01859, EC 6.4.1.3). Catalysed by acetyl-CoA/propionyl-CoA/long-chain acyl-CoA carboxylase, biotin carboxylase, biotin carboxyl carrier protein: LWP59_04130; propionyl-CoA/long-chain acyl-CoA carboxylase carboxyl transferase subunit: LWP59_04180; acyl-CoA carboxylase epsilon subunit: LWP59_04175.
Step 2: (S)-Methylmalonyl-CoA => (R)-Methylmalonyl-CoA. (R)-Methylmalonyl-CoA <=> (S)-Methylmalonyl-CoA (R02765, EC 5.1.99.1). Catalysed by methylmalonyl-CoA/ethylmalonyl-CoA epimerase: mce (LWP59_32220).
Step 3: (R)-Methylmalonyl-CoA <=> Succinyl-CoA (R00833, EC 5.4.99.2). Catalysed by methylmalonyl-CoA mutase: mutA (LWP59_04055), scpA (LWP59_04060).

## 3-Hydroxypropionate bi-cycle (module M00376, partly present)
Step 1: Acetyl-CoA => Malonyl-CoA. ATP + Acetyl-CoA + HCO3- <=> ADP + Orthophosphate + Malonyl-CoA (R00742, EC 6.4.1.2). Catalysed by acetyl-CoA carboxylase, biotin carboxylase subunit: LWP59_10360; acetyl-CoA/propionyl-CoA/long-chain acyl-CoA carboxylase, biotin carboxylase, biotin carboxyl carrier protein: LWP59_04130.
Step 2: Malonyl-CoA => 3-Oxopropanoate. Reaction R00740. No gene is listed for this step.
Step 3: 3-Oxopropanoate => 3-Hydroxypropanoate. Reaction R09289. No gene is listed for this step.
Step 4: 3-Hydroxypropanoate => 3-Hydroxypropionyl-CoA. Reaction R09286. No gene is listed for this step.
Step 5: 3-Hydroxypropionyl-CoA => Propenoyl-CoA. 3-Hydroxypropionyl-CoA <=> Propenoyl-CoA + H2O (R03045, EC 4.2.1.116, 4.2.1.17). Catalysed by 3-hydroxyacyl-CoA dehydrogenase / enoyl-CoA hydratase / 3-hydroxybutyryl-CoA epimerase: LWP59_05915, LWP59_32950; 3-hydroxypropionyl-coenzyme A dehydratase: LWP59_05945, LWP59_12750.
Step 6: Propenoyl-CoA => Propanoyl-CoA. Propanoyl-CoA + NADP+ <=> Propenoyl-CoA + NADPH + H+ (R00919, EC 1.3.1.84). Catalysed by acryloyl-coenzyme A reductase: LWP59_17500.
Step 7: Propanoyl-CoA => (S)-Methylmalonyl-CoA. Reaction R01859 (LWP59_04130, LWP59_04180, LWP59_04175), as in step 1 of module M00741.
Step 8: (S)-Methylmalonyl-CoA => (R)-Methylmalonyl-CoA. Reaction R02765 (mce), as in step 2 of module M00741.
Step 9: (R)-Methylmalonyl-CoA => Succinyl-CoA. Reaction R00833 (mutA, scpA), as in step 3 of module M00741.
Step 10: Succinyl-CoA <=> Succinate. Reaction R00406. No gene is listed for this step.
Step 11: Succinate <=> Fumarate. Reaction R02164 (sdhA, LWP59_30135, LWP59_03830, LWP59_30130, sdhC, LWP59_03840), as in step 8 of module M00009.
Step 12: Fumarate <=> (S)-Malate. Reaction R01082 (LWP59_28975, LWP59_33530), as in step 9 of module M00009.
Step 13: (S)-Malate <=> L-Malyl-CoA. Reaction R00406. No gene is listed for this step.
Step 14: L-Malyl-CoA <=> Acetyl-CoA + Glyoxylate. Reaction R00473 (LWP59_00255), as in step 5 of module M00012.
Step 15: From the product of step 6: Propanoyl-CoA <=> L-erythro-3-Methylmalyl-CoA. Propanoyl-CoA + Glyoxylate <=> L-erythro-3-Methylmalyl-CoA (R00934, EC 4.1.3.24). Catalysed by malyl-CoA/(S)-citramalyl-CoA lyase: LWP59_00255.
Step 16: L-erythro-3-Methylmalyl-CoA <=> 2-Methylfumaryl-CoA. Reaction R05076. No gene is listed for this step.
Step 17: 2-Methylfumaryl-CoA <=> 3-Methylfumaryl-CoA (R09283, EC 5.4.1.3). Catalysed by 2-methylfumaryl-CoA isomerase: LWP59_31300.
Step 18: 3-Methylfumaryl-CoA => (3S)-Citramalyl-CoA. 3-Methylfumaryl-CoA + H2O <=> (3S)-Citramalyl-CoA (R09282, EC 4.2.1.153). Catalysed by 3-methylfumaryl-CoA hydratase: LWP59_10295.
Step 19: (3S)-Citramalyl-CoA <=> Acetyl-CoA + Pyruvate (R00237, EC 4.1.3.25). Catalysed by malyl-CoA/(S)-citramalyl-CoA lyase: LWP59_00255.

## Reductive pentose phosphate cycle (Calvin cycle) (module M00165, partly present)
Step 1: CO2 + D-Ribulose 1,5-bisphosphate => 3-Phospho-D-glycerate. Reaction R00024. No gene is listed for this step.
Step 2: 3-Phospho-D-glycerate <=> 3-Phospho-D-glyceroyl phosphate. Reaction R01512 (LWP59_21140), as in step 7 of module M00001.
Step 3: 3-Phospho-D-glyceroyl phosphate <=> D-Glyceraldehyde 3-phosphate. Reaction R01061 (gap), as in step 6 of module M00001.
Step 4: D-Glyceraldehyde 3-phosphate <=> Glycerone phosphate. Reaction R01015 (tpiA), as in step 5 of module M00001.
Step 5: D-Glyceraldehyde 3-phosphate + Glycerone phosphate <=> D-Fructose 1,6-bisphosphate. Reaction R01068 (LWP59_24720, LWP59_26880, fbaA), as in step 4 of module M00001.
Step 6: D-Fructose 1,6-bisphosphate => D-Fructose 6-phosphate. D-Fructose 1,6-bisphosphate + H2O <=> D-Fructose 6-phosphate + Orthophosphate (R00762, EC 3.1.3.11). Catalysed by fructose-1,6-bisphosphatase II: glpX (LWP59_33515).
Step 7: D-Fructose 6-phosphate + D-Glyceraldehyde 3-phosphate <=> D-Erythrose 4-phosphate + D-Xylulose 5-phosphate. Reaction R01067 (tkt, LWP59_30500), as in step 8 of module M00004.
Step 8: D-Erythrose 4-phosphate + Glycerone phosphate => Sedoheptulose 1,7-bisphosphate. Sedoheptulose 1,7-bisphosphate <=> Glycerone phosphate + D-Erythrose 4-phosphate (R01829, EC 4.1.2.13). Catalysed by fructose-bisphosphate aldolase, class II: LWP59_24720, LWP59_26880, fbaA.
Step 9: From the product of step 7: D-Erythrose 4-phosphate + D-Fructose 6-phosphate <=> Sedoheptulose 7-phosphate + D-Glyceraldehyde 3-phosphate. Reaction R08575 (tal), as in step 7 of module M00004.
Step 10: From the product of step 8: Sedoheptulose 1,7-bisphosphate => Sedoheptulose 7-phosphate. Reaction R01845. No gene is listed for this step.
Step 11: Sedoheptulose 7-phosphate + D-Glyceraldehyde 3-phosphate <=> D-Ribose 5-phosphate + D-Xylulose 5-phosphate. Reaction R01641 (tkt, LWP59_30500), as in step 6 of module M00004.
Step 12: D-Ribose 5-phosphate <=> D-Ribulose 5-phosphate. Reaction R01056 (LWP59_08530, rpiB), as in step 5 of module M00004.
Step 13: From the product of step 11: D-Xylulose 5-phosphate <=> D-Ribulose 5-phosphate. Reaction R01529 (rpe), as in step 4 of module M00004.
Step 14: D-Ribulose 5-phosphate => D-Ribulose 1,5-bisphosphate. Reaction R01523. No gene is listed for this step.

## Reductive citrate cycle (Arnon-Buchanan cycle) (module M00173, partly present)
Step 1: Acetyl-CoA <=> Pyruvate. 2 Reduced ferredoxin + Acetyl-CoA + CO2 + 2 H+ <=> 2 Oxidized ferredoxin + Pyruvate + CoA (R01196, EC 1.2.7.11). Catalysed by 2-oxoglutarate/2-oxoacid ferredoxin oxidoreductase subunit alpha: LWP59_02405; 2-oxoglutarate/2-oxoacid ferredoxin oxidoreductase subunit beta: LWP59_02400.
Step 2: Pyruvate => Phosphoenolpyruvate. ATP + Pyruvate + H2O <=> AMP + Phosphoenolpyruvate + Orthophosphate (R00199, EC 2.7.9.2). Catalysed by pyruvate, water dikinase: LWP59_17645, LWP59_38140. Alternatively: ATP + Pyruvate + Orthophosphate <=> AMP + Phosphoenolpyruvate + Diphosphate (R00206, EC 2.7.9.1). Catalysed by pyruvate, orthophosphate dikinase: LWP59_27430.
Step 3: Phosphoenolpyruvate => Oxaloacetate. Reaction R00345. No gene is listed for this step.
* Alternative to steps 2-3: Pyruvate => Oxaloacetate. ATP + Pyruvate + HCO3- <=> ADP + Orthophosphate + Oxaloacetate (R00344, EC 6.4.1.1). Catalysed by pyruvate carboxylase: LWP59_07840.
Step 4: Oxaloacetate <=> (S)-Malate. Reaction R00342 (LWP59_15725), as in step 10 of module M00009.
Step 5: (S)-Malate <=> Fumarate. Reaction R01082 (LWP59_28975, LWP59_33530), as in step 9 of module M00009.
Step 6: Fumarate <=> Succinate. Reaction R02164 (sdhA, LWP59_30135, LWP59_03830, LWP59_30130, sdhC, LWP59_03840), as in step 8 of module M00009.
Step 7: Succinate <=> Succinyl-CoA. Reaction R00405 (sucD, sucC), as in step 7 of module M00009.
Step 8: Succinyl-CoA <=> 2-Oxoglutarate. Reaction R01197 (LWP59_02405, LWP59_02400), as in the alternative to steps 4-5 of module M00009.
Step 9: 2-Oxoglutarate <=> Isocitrate. Reaction R00267 (LWP59_03720), as in step 3 of module M00009.
Step 10: Isocitrate => cis-Aconitate. Reaction R01900 (acnA), as in step 2 of module M00009.
Step 11: cis-Aconitate => Citrate. Reaction R01325 (acnA), as in step 2 of module M00009.
Step 12: Citrate => (3S)-Citryl-CoA. Reaction R01322. No gene is listed for this step.
Step 13: (3S)-Citryl-CoA => Oxaloacetate + Acetyl-CoA. Reaction R00354. No gene is listed for this step.

## Photorespiration (module M00532, partly present)
Step 1: D-Ribulose 1,5-bisphosphate => 2-Phosphoglycolate + 3-Phospho-D-glycerate. Reaction R03140. No gene is listed for this step.
Step 2: 2-Phosphoglycolate => Glycolate. Reaction R01334. No gene is listed for this step.
Step 3: Glycolate + Oxygen => Glyoxylate + Hydrogen peroxide. Reaction R00475. No gene is listed for this step.
Step 4: Hydrogen peroxide => Oxygen. 2 Hydrogen peroxide <=> Oxygen + 2 H2O (R00009, EC 1.11.1.6). Catalysed by catalase: LWP59_20030, LWP59_25275.
Step 5: From the product of step 3: Glyoxylate + L-Glutamate => 2-Oxoglutarate + Glycine. Glycine + 2-Oxoglutarate <=> Glyoxylate + L-Glutamate (R00372, EC 2.6.1.44). Catalysed by alanine-glyoxylate transaminase / serine-glyoxylate transaminase / serine-pyruvate transaminase: LWP59_24485.
* Alternative to step 5: Glyoxylate => Glycine. L-Alanine + Glyoxylate <=> Pyruvate + Glycine (R00369, EC 2.6.1.44). Catalysed by alanine-glyoxylate transaminase / serine-glyoxylate transaminase / serine-pyruvate transaminase: LWP59_24485.
Step 6: Glycine => L-Serine. 5,10-Methylenetetrahydrofolate + Glycine + H2O <=> Tetrahydrofolate + L-Serine (R00945, EC 2.1.2.1). Catalysed by glycine hydroxymethyltransferase: LWP59_25065, LWP59_36395.
Step 7: L-Serine + Glyoxylate <=> Hydroxypyruvate + Glycine (R00588, EC 2.6.1.45). Catalysed by alanine-glyoxylate transaminase / serine-glyoxylate transaminase / serine-pyruvate transaminase: LWP59_24485.
Step 8: Hydroxypyruvate => D-Glycerate. Reaction R01388 or R01392. No gene is listed for this step.
Step 9: D-Glycerate => 3-Phospho-D-glycerate. Reaction R01514. No gene is listed for this step.
Step 10: From the product of step 7: Glycine => Ammonia. Reaction R01221 (gcvP, lpdA, gcvT, gcvH), as in step 4 of module M00621.

## Further reactions
* Crotonoyl-CoA <=> (S)-3-Hydroxybutanoyl-CoA. (S)-3-Hydroxybutanoyl-CoA <=> Crotonoyl-CoA + H2O (R03026, EC 4.2.1.17). Catalysed by 3-hydroxyacyl-CoA dehydrogenase / enoyl-CoA hydratase / 3-hydroxybutyryl-CoA epimerase: LWP59_05915, LWP59_32950.
* (S)-3-Hydroxybutanoyl-CoA <=> Acetoacetyl-CoA. (S)-3-Hydroxybutanoyl-CoA + NAD+ <=> Acetoacetyl-CoA + NADH + H+ (R01975, EC 1.1.1.35). Catalysed by 3-hydroxyacyl-CoA dehydrogenase / enoyl-CoA hydratase / 3-hydroxybutyryl-CoA epimerase: LWP59_05915, LWP59_32950; 3-hydroxyacyl-CoA dehydrogenase: LWP59_05555.
* Acetoacetyl-CoA <=> Acetyl-CoA. 2 Acetyl-CoA <=> CoA + Acetoacetyl-CoA (R00238, EC 2.3.1.16, 2.3.1.9). Catalysed by acetyl-CoA C-acetyltransferase: LWP59_05920, LWP59_13860, LWP59_16355, LWP59_16575, LWP59_17385, LWP59_24140, LWP59_27365, LWP59_29045, LWP59_29055, LWP59_29140, LWP59_31295, LWP59_32215, LWP59_32955, LWP59_33695, LWP59_39815.
* (2S)-Ethylmalonyl-CoA <=> (2R)-Ethylmalonyl-CoA (R09979, EC 5.1.99.1). Catalysed by methylmalonyl-CoA/ethylmalonyl-CoA epimerase: mce.
* (2R)-Ethylmalonyl-CoA <=> (2S)-Methylsuccinyl-CoA (R09292, EC 5.4.99.63). Catalysed by ethylmalonyl-CoA mutase: LWP59_06670.
* (S)-Malate <=> Pyruvate. (S)-Malate + NAD+ <=> Pyruvate + CO2 + NADH + H+ (R00214, EC 1.1.1.38). Catalysed by malate dehydrogenase (oxaloacetate-decarboxylating): LWP59_14615, LWP59_33100, LWP59_35635.
* 5,10-Methylenetetrahydromethanopterin => 5-Methyl-5,6,7,8-tetrahydromethanopterin. 5,10-Methylenetetrahydromethanopterin + Reduced coenzyme F420 <=> 5-Methyl-5,6,7,8-tetrahydromethanopterin + Coenzyme F420 (R04464, EC 1.5.98.2). Catalysed by 5,10-methylenetetrahydromethanopterin reductase: LWP59_32320.
* Acetate => Acetyl-CoA. ATP + Acetate + CoA <=> AMP + Diphosphate + Acetyl-CoA (R00235, EC 6.2.1.1). Catalysed by acetyl-CoA synthetase: LWP59_08675, LWP59_12775, LWP59_13180, LWP59_14890, acsA (LWP59_15545), acs (LWP59_20750), acs (LWP59_36555).
* 10-Formyltetrahydrofolate => 5,10-Methenyltetrahydrofolate. 5,10-Methenyltetrahydrofolate + H2O <=> 10-Formyltetrahydrofolate + H+ (R01655, EC 3.5.4.9). Catalysed by methylenetetrahydrofolate dehydrogenase (NADP+) / methenyltetrahydrofolate cyclohydrolase: LWP59_03690.
* 5,10-Methenyltetrahydrofolate => 5,10-Methylenetetrahydrofolate. 5,10-Methylenetetrahydrofolate + NADP+ <=> 5,10-Methenyltetrahydrofolate + NADPH (R01220, EC 1.5.1.5). Catalysed by methylenetetrahydrofolate dehydrogenase (NADP+) / methenyltetrahydrofolate cyclohydrolase: LWP59_03690.
* 5,10-Methylenetetrahydrofolate => 5-Methyltetrahydrofolate. 5-Methyltetrahydrofolate + NAD+ <=> 5,10-Methylenetetrahydrofolate + NADH + H+ (R07168, EC 1.5.1.54). Catalysed by methylenetetrahydrofolate reductase (NADH): LWP59_22720, LWP59_30255.
* Propanoyl-CoA => Propenoyl-CoA. Electron-transferring flavoprotein + Propanoyl-CoA <=> Reduced electron-transferring flavoprotein + Propenoyl-CoA (R04432, EC 1.3.8.1). Catalysed by butyryl-CoA dehydrogenase: LWP59_24145.
* Propanoyl-CoA => Propenoyl-CoA. Propanoyl-CoA + Oxygen <=> Propenoyl-CoA + Hydrogen peroxide (R12356, EC 1.3.3.6). Catalysed by acyl-CoA oxidase: LWP59_33610.
* 3-Oxopropanoate => Acetyl-CoA. 3-Oxopropanoate + CoA + NAD+ <=> Acetyl-CoA + CO2 + NADH + H+ (R00705, EC 1.2.1.18, 1.2.1.27). Catalysed by malonate-semialdehyde dehydrogenase (acetylating) / methylmalonate-semialdehyde dehydrogenase: LWP59_09500.
* 3-Oxopropanoate => Acetyl-CoA. 3-Oxopropanoate + CoA + NADP+ <=> Acetyl-CoA + CO2 + NADPH + H+ (R00706, EC 1.2.1.18). Catalysed by malonate-semialdehyde dehydrogenase (acetylating) / methylmalonate-semialdehyde dehydrogenase: LWP59_09500.
* 2-Dehydro-3-deoxy-D-gluconate => 2-Dehydro-3-deoxy-6-phospho-D-gluconate. ATP + 2-Dehydro-3-deoxy-D-gluconate <=> ADP + 2-Dehydro-3-deoxy-6-phospho-D-gluconate (R01541, EC 2.7.1.45). Catalysed by 2-dehydro-3-deoxygluconokinase: LWP59_14515, LWP59_25495.
* O-Acetyl-L-serine + Hydrogen sulfide => L-Cysteine. O-Acetyl-L-serine + Hydrogen sulfide <=> L-Cysteine + Acetate (R00897, EC 2.5.1.47). Catalysed by cysteine synthase: LWP59_02215.
* D-Ribose 5-phosphate <=> 5-Phospho-alpha-D-ribose 1-diphosphate. ATP + D-Ribose 5-phosphate <=> AMP + 5-Phospho-alpha-D-ribose 1-diphosphate (R01049, EC 2.7.6.1). Catalysed by ribose-phosphate pyrophosphokinase: LWP59_21910, LWP59_25730, LWP59_34130, LWP59_38635.
* 2-Oxoglutarate <=> L-Glutamate. L-Glutamate + NADP+ + H2O <=> 2-Oxoglutarate + Ammonia + NADPH + H+ (R00248, EC 1.4.1.3). Catalysed by glutamate dehydrogenase (NAD(P)+): LWP59_22135.
* L-Glutamate => L-threo-3-Methylaspartate. L-threo-3-Methylaspartate <=> L-Glutamate (R00262, EC 5.4.99.1). Catalysed by methylaspartate mutase sigma subunit: LWP59_31710; methylaspartate mutase epsilon subunit: LWP59_31705.
* (Z)-But-2-ene-1,2,3-tricarboxylate <=> (2S,3R)-3-Hydroxybutane-1,2,3-tricarboxylate. (2S,3R)-3-Hydroxybutane-1,2,3-tricarboxylate <=> (Z)-But-2-ene-1,2,3-tricarboxylate + H2O (R04425, EC 4.2.1.99). Catalysed by aconitate hydratase A / 2-methylisocitrate dehydratase: acnA.
* Pyruvate => Acetyl-CoA. Pyruvate + CoA + NAD+ <=> Acetyl-CoA + CO2 + NADH + H+ (R00209, EC 1.2.1.104). Catalysed by pyruvate dehydrogenase E1 component subunit alpha: LWP59_15540; pyruvate dehydrogenase E1 component: LWP59_10050, LWP59_26730, aceE (LWP59_31045); dihydrolipoyl dehydrogenase: lpdA; pyruvate dehydrogenase E2 component (dihydrolipoyllysine-residue acetyltransferase): LWP59_16985, sucB (LWP59_30820), LWP59_37115.
* Butanoyl-CoA => Crotonoyl-CoA. Butanoyl-CoA + FAD <=> FADH2 + Crotonoyl-CoA (R01175, EC 1.3.3.6, 1.3.8.1). Catalysed by acyl-CoA oxidase: LWP59_33610; butyryl-CoA dehydrogenase: LWP59_24145.
* Crotonoyl-CoA => Butanoyl-CoA. Butanoyl-CoA + NADP+ <=> Crotonoyl-CoA + NADPH + H+ (R09738, EC 1.3.1.86). Catalysed by crotonyl-CoA reductase: ccrA (LWP59_32235).
* (S)-3-Hydroxybutanoyl-CoA <=> Acetoacetyl-CoA. (S)-3-Hydroxybutanoyl-CoA + NADP+ <=> Acetoacetyl-CoA + NADPH + H+ (R01976, EC 1.1.1.157). Catalysed by 3-hydroxybutyryl-CoA dehydrogenase: LWP59_06785, LWP59_18570, LWP59_25345, LWP59_39590.
* 2-Oxoglutarate => Succinyl-CoA. 2-Oxoglutarate + CoA + NAD+ <=> Succinyl-CoA + CO2 + NADH + H+ (R08549, EC 1.2.1.105). Catalysed by dihydrolipoyl dehydrogenase: lpdA; multifunctional 2-oxoglutarate metabolism enzyme: LWP59_33085.
* alpha-D-Glucose 6-phosphate <=> beta-D-Fructose 6-phosphate (R02740, EC 5.3.1.9). Catalysed by glucose-6-phosphate isomerase: LWP59_21100.
* L-Serine => Ammonia + Pyruvate. L-Serine <=> Pyruvate + Ammonia (R00220, EC 4.3.1.17, 4.3.1.19). Catalysed by L-serine dehydratase: LWP59_31415; threonine dehydratase: LWP59_00185, LWP59_22780, ilvA (LWP59_28135), ilvA (LWP59_33660).
* Formate => CO2. Formate + NAD+ <=> H+ + CO2 + NADH (R00519, EC 1.17.1.9). Catalysed by formate dehydrogenase major subunit: fdhF (LWP59_12180), LWP59_19990; formate dehydrogenase iron-sulfur subunit: LWP59_12185, LWP59_19985; formate dehydrogenase subunit delta: LWP59_12175; formate dehydrogenase subunit gamma: LWP59_12190.
* D-Gluconic acid => 6-Phospho-D-gluconate. ATP + D-Gluconic acid <=> ADP + 6-Phospho-D-gluconate (R01737, EC 2.7.1.12). Catalysed by gluconokinase: LWP59_05030.
* Formaldehyde => Formate. Formaldehyde + NAD+ + H2O <=> Formate + NADH + H+ (R00604, EC 1.2.1.46). Catalysed by glutathione-independent formaldehyde dehydrogenase: LWP59_18320, fdhA (LWP59_20225).
* Formaldehyde => Formate. S-(Hydroxymethyl)glutathione + NAD+ <=> S-Formylglutathione + NADH + H+ (R06983, EC 1.1.1.284). Catalysed by S-(hydroxymethyl)glutathione dehydrogenase / alcohol dehydrogenase: LWP59_01610, LWP59_13100, LWP59_27415.

## Other genes on the map
* LWP59_23610: glucose 1-dehydrogenase [K22969; EC 1.1.1.47]

## Modules complete in this genome
* Serine biosynthesis, glycerate-3P => serine (M00020)
* Citrate cycle, first carbon oxidation, oxaloacetate => 2-oxoglutarate (M00010)
* Citrate cycle, second carbon oxidation, 2-oxoglutarate => oxaloacetate (M00011)
* Glyoxylate cycle (M00012)
* Glycolysis, core module involving three-carbon compounds (M00002)
* Pentose phosphate pathway (Pentose phosphate cycle) (M00004)
* PRPP biosynthesis, ribose-5P => PRPP (M00005)
* Pentose phosphate pathway, oxidative phase, glucose-6P => ribulose-5P (M00006)
* Glycolysis (Embden-Meyerhof pathway), glucose => pyruvate (M00001)
* Pentose phosphate pathway, non-oxidative phase, fructose-6P => ribose-5P (M00007)
* Entner-Doudoroff pathway, glucose-6P => glyceraldehyde-3P + pyruvate (M00008)
* Citrate cycle (TCA cycle, Krebs cycle) (M00009)
* Propanoyl-CoA metabolism, propanoyl-CoA => succinyl-CoA (M00741)
* Glycine cleavage system (M00621)
* Pyruvate oxidation, pyruvate => acetyl-CoA (M00307)
